Model Exported from COBRA Toolbox (Ampholyt/ppa-yli-comparison): Fatty Acid Degradation
Organism: Yarrowia lipolytica CLIB122
42 reactions and 12 genes.

- O2 + Hexacosanoyl CoA n C260CoA => Hydrogen_peroxide + trans Hexacos 2 enoyl CoA in the peroxisome. acyl CoA oxidase hexacanoyl CoA peroxisomal, encoded by COBRAProtein494 or COBRAProtein377 or COBRAProtein333 or COBRAProtein225 or COBRAProtein470 or COBRAProtein562.
- trans Hexacos 2 enoyl CoA + H2O <=> S 3 Hydroxyhexacosyl CoA in the peroxisome. 3 hydroxyacyl CoA dehydratase 3 hydroxyhexacosyl CoA peroxisomal (EC 4.2.1.17), encoded by COBRAProtein94.
- S 3 Hydroxyhexacosyl CoA + NAD+ <=> H + 3 Oxohexacosyl CoA + Nicotinamide adenine dinucleotide reduced in the peroxisome. 3 hydroxyacyl CoA dehydrogenase 3 oxohexacosyl CoA peroxisomal (EC 1.1.1.35), encoded by COBRAProtein410.
- Coenzyme_A + 3 Oxohexacosyl CoA => Acetyl_CoA + tetracosanoyl CoA n C240CoA in the peroxisome. acetyl CoA acyltransferase tetracosanoyl CoA peroxisomal, encoded by COBRAProtein437.
- 3 Coenzyme_A + tetracosanoyl CoA n C240CoA + 3 O2 + 3 H2O + 3 NAD+ => 3 H + 3 Acetyl_CoA + 3 Hydrogen_peroxide + Stearoyl CoA n C180CoA + 3 Nicotinamide adenine dinucleotide reduced in the peroxisome. fatty acid oxidation tetradecansoyl CoA peroxisomal, no gene assigned.
- O2 + Stearoyl CoA n C180CoA => Hydrogen_peroxide + trans Octadec 2 enoyl CoA in the peroxisome. acyl CoA oxidase octadecanoyl CoA peroxisomal, encoded by COBRAProtein494 or COBRAProtein377 or COBRAProtein333 or COBRAProtein225 or COBRAProtein470 or COBRAProtein562.
- S 3 Hydroxyoctadecanoyl CoA <=> trans Octadec 2 enoyl CoA + H2O in the peroxisome. 3 hydroxyacyl CoA dehydratase 3 hydroxyoctadecanoyl CoA peroxisomal (EC 4.2.1.134, 4.2.1.17), encoded by COBRAProtein94.
- H + 3 Oxodecanoyl CoA + Nicotinamide adenine dinucleotide reduced <=> S 3 Hydroxydecanoyl CoA + NAD+ in the peroxisome. 3 hydroxyacyl CoA dehydrogenase 3 oxodecanoyl CoA peroxisomal (EC 1.1.1.211, 1.1.1.35), encoded by COBRAProtein410.
- S 3 Hydroxydecanoyl CoA <=> trans Dec 2 enoyl CoA + H2O in the peroxisome. 3 hydroxyacyl CoA dehydratase 3 hydroxydecanoyl CoA peroxisomal (EC 4.2.1.17, 4.2.1.74), encoded by COBRAProtein94.
- H + 3 Oxododecanoyl CoA + Nicotinamide adenine dinucleotide reduced <=> S 3 Hydroxydodecanoyl CoA + NAD+ in the peroxisome. 3 hydroxyacyl CoA dehydrogenase 3 oxodecanoyl CoA peroxisomal (EC 1.1.1.211, 1.1.1.35), encoded by COBRAProtein410.
- S 3 Hydroxydodecanoyl CoA <=> trans Dodec 2 enoyl CoA + H2O in the peroxisome. 3 hydroxyacyl CoA dehydratase 3 hydroxydodecanoyl CoA peroxisomal (EC 4.2.1.17, 4.2.1.74), encoded by COBRAProtein94.
- H + 3 Oxotetradecanoyl CoA + Nicotinamide adenine dinucleotide reduced <=> S 3 Hydroxytetradecanoyl CoA + NAD+ in the peroxisome. 3 Hydroxyacyl CoA dehydrogenase 3 oxotetradecanoyl CoA peroxisomal (EC 1.1.1.211, 1.1.1.35), encoded by COBRAProtein410.
- S 3 Hydroxytetradecanoyl CoA <=> trans Tetradec 2 enoyl CoA + H2O in the peroxisome. 3 hydroxyacyl CoA dehydratase 3 hydroxytetradecanoyl CoA peroxisomal (EC 4.2.1.17, 4.2.1.74), encoded by COBRAProtein94.
- H + 3 Oxohexadecanoyl CoA + Nicotinamide adenine dinucleotide reduced <=> S 3 Hydroxyhexadecanoyl CoA + NAD+ in the peroxisome. 3 hydroxyacyl CoA dehydrogenase 3 oxohexadecanoyl CoA peroxisomal (EC 1.1.1.211, 1.1.1.35), encoded by COBRAProtein410.
- S 3 Hydroxyhexadecanoyl CoA <=> trans Hexadec 2 enoyl CoA + H2O in the peroxisome. 3 hydroxyacyl CoA dehydratase 3 hydroxyhexadecanoyl CoA peroxisomal (EC 4.2.1.17, 4.2.1.74), encoded by COBRAProtein94.
- H + 3 Oxooctadecanoyl CoA + Nicotinamide adenine dinucleotide reduced <=> S 3 Hydroxyoctadecanoyl CoA + NAD+ in the peroxisome. 3 hydroxyacyl CoA dehydrogenase 3 oxooctadecanoyl CoA peroxisomal (EC 1.1.1.35), encoded by COBRAProtein410.
- H2O + 0.01 triglyceride yeast specific => H + 0.0768 Palmitoyl CoA n C160CoA + 0.0374 Hexadecenoyl CoA n C161CoA + 0.0105 Stearoyl CoA n C180CoA + 0.249 Octadecenoyl CoA n C181CoA + 0.638 Octadecynoyl CoA n C182CoA + 0.01 1 2 Diacylglycerol yeast specific in the cytoplasm. TGL, encoded by COBRAProtein303 or COBRAProtein561.
- Coenzyme_A [cytoplasm] <=> Coenzyme_A [peroxisome]. CoA transport peroxisome YL, no gene assigned.
- 3 Oxodecanoyl CoA + Coenzyme_A => Acetyl_CoA + Octanoyl CoA n C80CoA in the peroxisome. acetyl CoA C acetyltransferase octanoyl CoA peroxisomal (EC 2.3.1.16, 2.3.1.9), encoded by COBRAProtein437.
- 3 Coenzyme_A + Octanoyl CoA n C80CoA + 3 O2 + 3 H2O + 3 NAD+ => 3 H + 4 Acetyl_CoA + 3 Hydrogen_peroxide + 3 Nicotinamide adenine dinucleotide reduced in the peroxisome. fatty acid oxidation octanoyl CoA peroxisomal, no gene assigned.
- Coenzyme_A + 3 Oxododecanoyl CoA => Acetyl_CoA + Decanoyl CoA n C100CoA in the peroxisome. acetyl CoA C acyltransferase decanoyl CoA peroxisomal (EC 2.3.1.9), encoded by COBRAProtein437.
- Decanoyl CoA n C100CoA + O2 => trans Dec 2 enoyl CoA + Hydrogen_peroxide in the peroxisome. acyl CoA oxidase decanoyl CoA peroxisomal, encoded by COBRAProtein494 or COBRAProtein377 or COBRAProtein333 or COBRAProtein225 or COBRAProtein470 or COBRAProtein562.
- 4 Coenzyme_A + Decanoyl CoA n C100CoA + 4 O2 + 4 H2O + 4 NAD+ => 4 H + 5 Acetyl_CoA + 4 Hydrogen_peroxide + 4 Nicotinamide adenine dinucleotide reduced in the peroxisome. fatty acid oxidation decanoyl CoA peroxisomal YL, no gene assigned.
- Coenzyme_A + 3 Oxotetradecanoyl CoA => Acetyl_CoA + Dodecanoyl CoA n C120CoA in the peroxisome. acetyl CoA C acetyltransferase dodecanoyl peroxisomal (EC 2.3.1.16, 2.3.1.9), encoded by COBRAProtein437.
- Dodecanoyl CoA n C120CoA + O2 => Hydrogen_peroxide + trans Dodec 2 enoyl CoA in the peroxisome. acyl CoA oxidase dodecanoyl CoA peroxisomal, encoded by COBRAProtein494 or COBRAProtein377 or COBRAProtein333 or COBRAProtein225 or COBRAProtein470 or COBRAProtein562.
- 5 Coenzyme_A + Dodecanoyl CoA n C120CoA + 5 O2 + 5 H2O + 5 NAD+ => 5 H + 6 Acetyl_CoA + 5 Hydrogen_peroxide + 5 Nicotinamide adenine dinucleotide reduced in the peroxisome. fatty acid oxidation dodecanoyl CoA peroxisomal YL, no gene assigned.
- Coenzyme_A + 3 Oxohexadecanoyl CoA => Acetyl_CoA + Tetradecanoyl CoA n C140CoA in the peroxisome. acetyl CoA acyltransferase tetradecanoyl CoA peroxisomal (EC 2.3.1.155, 2.3.1.16, 2.3.1.9), encoded by COBRAProtein437.
- Tetradecanoyl CoA n C140CoA + O2 => Hydrogen_peroxide + trans Tetradec 2 enoyl CoA in the peroxisome. acyl CpA oxidase tetradecanoyl CoA peroxisomal, encoded by COBRAProtein494 or COBRAProtein377 or COBRAProtein333 or COBRAProtein225 or COBRAProtein470 or COBRAProtein562.
- Coenzyme_A + 3 Oxooctadecanoyl CoA => Acetyl_CoA + Palmitoyl CoA n C160CoA in the peroxisome. acetyl CoA acyltransferase hexadecanoyl CoA peroxisomal, encoded by COBRAProtein437.
- Palmitoyl CoA n C160CoA + O2 => Hydrogen_peroxide + trans Hexadec 2 enoyl CoA in the peroxisome. acyl CoA oxidase hexadecanoyl CoA peroxisomal, encoded by COBRAProtein494 or COBRAProtein377 or COBRAProtein333 or COBRAProtein225 or COBRAProtein470 or COBRAProtein562.
- 6 Coenzyme_A + 6 O2 + 6 H2O + Tetradecenoyl CoA n C141CoA + 6 NAD+ + Nicotinamide adenine dinucleotide phosphate reduced => 5 H + 7 Acetyl_CoA + 6 Hydrogen_peroxide + 6 Nicotinamide adenine dinucleotide reduced + NADP+ in the peroxisome. fatty acid oxidation, no gene assigned.
- 6 Coenzyme_A + 5 O2 + 6 H2O + Tetradecenoyl CoA n C141CoA + 6 NAD+ => 6 H + 7 Acetyl_CoA + 5 Hydrogen_peroxide + 6 Nicotinamide adenine dinucleotide reduced in the peroxisome. Fatty acid oxidation, no gene assigned.
- 7 Coenzyme_A + 7 O2 + 7 H2O + Hexadecenoyl CoA n C161CoA + 7 NAD+ + Nicotinamide adenine dinucleotide phosphate reduced => 6 H + 8 Acetyl_CoA + 7 Hydrogen_peroxide + 7 Nicotinamide adenine dinucleotide reduced + NADP+ in the peroxisome. Fatty acid oxidation, no gene assigned.
- 7 Coenzyme_A + 6 O2 + 7 H2O + Hexadecenoyl CoA n C161CoA + 7 NAD+ => 7 H + 8 Acetyl_CoA + 6 Hydrogen_peroxide + 7 Nicotinamide adenine dinucleotide reduced in the peroxisome. Fatty acid oxidation, no gene assigned.
- 8 Coenzyme_A + 8 O2 + 8 H2O + Octadecenoyl CoA n C181CoA + 8 NAD+ + Nicotinamide adenine dinucleotide phosphate reduced => 7 H + 9 Acetyl_CoA + 8 Hydrogen_peroxide + 8 Nicotinamide adenine dinucleotide reduced + NADP+ in the peroxisome. Fatty acid oxidation, no gene assigned.
- 8 Coenzyme_A + 7 O2 + 8 H2O + Octadecenoyl CoA n C181CoA + 8 NAD+ => 8 H + 9 Acetyl_CoA + 7 Hydrogen_peroxide + 8 Nicotinamide adenine dinucleotide reduced in the peroxisome. Fatty acid oxidation, no gene assigned.
- 8 Coenzyme_A + 8 O2 + 8 H2O + Octadecynoyl CoA n C182CoA + 8 NAD+ + 2 Nicotinamide adenine dinucleotide phosphate reduced => 6 H + 9 Acetyl_CoA + 8 Hydrogen_peroxide + 8 Nicotinamide adenine dinucleotide reduced + 2 NADP+ in the peroxisome. Fatty acid oxidation, no gene assigned.
- 8 Coenzyme_A + 7 O2 + 8 H2O + Octadecynoyl CoA n C182CoA + 8 NAD+ + Nicotinamide adenine dinucleotide phosphate reduced => 7 H + 9 Acetyl_CoA + 7 Hydrogen_peroxide + 8 Nicotinamide adenine dinucleotide reduced + NADP+ in the peroxisome. Fatty acid oxidation, no gene assigned.
- 8 Coenzyme_A + 6 O2 + 8 H2O + Octadecynoyl CoA n C182CoA + 8 NAD+ => 8 H + 9 Acetyl_CoA + 6 Hydrogen_peroxide + 8 Nicotinamide adenine dinucleotide reduced in the peroxisome. Fatty acid oxidation, no gene assigned.
- 2 Coenzyme_A + 2 O2 + 2 H2O + 2 NAD+ + hexanoyl_CoA => 2 H + 3 Acetyl_CoA + 2 Hydrogen_peroxide + 2 Nicotinamide adenine dinucleotide reduced in the peroxisome. fatty acid oxidation hexanoyl CoA peroxisomal YL, no gene assigned.
- Coenzyme_A + O2 + H2O + NAD+ + butanoyl_CoA => H + 2 Acetyl_CoA + Hydrogen_peroxide + Nicotinamide adenine dinucleotide reduced in the peroxisome. fatty acid oxidation butanoyl CoA peroxisomal YL, encoded by COBRAProtein494 or COBRAProtein377 or COBRAProtein333 or COBRAProtein225 or COBRAProtein470 or COBRAProtein562.
- triacylglycerol => 0.06 Dodecanoate n C120 + 0.03 Glycerol + 0.27 Hexadecanoate n C160 + 0.17 Hexadecenoate n C161 + 0.05 octadecanoate n C180 + 0.24 octadecenoate n C181 + 0.09 octadecadienoate n C182 + 0.1 tetradecanoate n C140 + 0.02 Decanoate n C100 in the extracellular. extracelular lipases TAG, encoded by COBRAProtein48.

Genes: COBRAProtein437, COBRAProtein494, COBRAProtein377, COBRAProtein333, COBRAProtein225, COBRAProtein470, COBRAProtein562, COBRAProtein94, COBRAProtein410, COBRAProtein303, COBRAProtein561, COBRAProtein48